AGORA2 Pseudomonas aeruginosa NCGM2 S1: Lysine metabolism
Organism: Pseudomonas aeruginosa NCGM2 S1
20 reactions and 26 genes.
Reactions are grouped by the subsystem they have in other AGORA2 strains.

1. Delta1-piperideine-2-carboxylate reductase, EC 1.5.1.21
   L-pipecolic acid + Nicotinamide adenine dinucleotide ⇌ 1-piperideine-2-carboxylate + proton + Nicotinamide adenine dinucleotide - reduced  (cytoplasm)
   Genes: 1089456.5.peg.2115

2. Delta1-piperideine-2-carboxylate reductase, EC 1.5.1.21
   L-pipecolic acid + Nicotinamide adenine dinucleotide phosphate ⇌ 1-piperideine-2-carboxylate + proton + Nicotinamide adenine dinucleotide phosphate - reduced  (cytoplasm)
   Genes: 1089456.5.peg.2115

3. 4-hydroxy-tetrahydrodipicolinate synthase
   L-Aspartate 4-semialdehyde + Pyruvate ⇌ 4-hydroxy-tetrahydrodipicolinate + Water + proton  (cytoplasm)
   Genes: 1089456.3.1842.peg or 1089456.3.231.peg or 1089456.3.3691.peg or 1089456.3.5372.peg

4. 4-hydroxy-tetrahydrodipicolinate reductase
   4-hydroxy-tetrahydrodipicolinate + proton + Nicotinamide adenine dinucleotide - reduced ⇌ Water + Nicotinamide adenine dinucleotide + 2,3,4,5-Tetrahydrodipicolinate  (cytoplasm)
   Genes: 1089456.3.774.peg

5. tetrahydrodipicolinate succinylase, EC 2.3.1.117
   Water + Succinyl-CoA + 2,3,4,5-Tetrahydrodipicolinate → Coenzyme A + N-Succinyl-2-L-amino-6-oxoheptanedioate  (cytoplasm)
   Genes: 1089456.3.4770.peg

6. succinyldiaminopimelate transaminase, EC 2.6.1.17
   2-Oxoglutarate + N-Succinyl-LL-2,6-diaminoheptanedioate ⇌ L-glutamate + N-Succinyl-2-L-amino-6-oxoheptanedioate  (cytoplasm)
   Genes: 1089456.3.4763_10.peg

7. 5-aminopentanoate:2-oxoglutarate aminotransferase, EC 2.6.1.48
   5-Aminopentanoate + 2-Oxoglutarate ⇌ L-glutamate + 5-Oxopentanoate  (cytoplasm)
   Genes: 1089456.5.peg.351

8. glutarate-semialdehyde:NAD+ oxidoreductase, EC 1.2.1.20
   Water + Nicotinamide adenine dinucleotide + 5-Oxopentanoate ⇌ Glutarate + 2 proton + Nicotinamide adenine dinucleotide - reduced  (cytoplasm)
   Genes: 1089456.5.peg.353

9. glutaryl-CoA synthetase, EC 6.2.1.6
   ATP + Coenzyme A + Glutarate → ADP + glutaryl-CoA(5-) + hydrogenphosphate  (cytoplasm)

10. 5-Aminopentanamide amidohydrolase, EC 3.5.1.30
   5-Aminopentanamide + Water → 5-Aminopentanoate + Ammonium  (cytoplasm)
   Genes: 1089456.5.peg.3029

11. N-acetyl-L,L-diaminopimelate deacetylase, EC 3.5.1.47
   Water + N6-Acetyl-LL-2,6-diaminoheptanedioate ⇌ LL-2,6-Diaminoheptanedioate + Acetate  (cytoplasm)
   Genes: 1089456.3.6017_17.peg

12. diaminopimelate epimerase, EC 5.1.1.7
   LL-2,6-Diaminoheptanedioate ⇌ meso-2,6-Diaminoheptanedioate  (cytoplasm)
   Genes: 1089456.5.peg.6025

13. diaminopimelate decarboxylase, EC 4.1.1.20
   meso-2,6-Diaminoheptanedioate + proton → Carbon dioxide + L-lysine  (cytoplasm)
   Genes: 1089456.3.1082_22.peg or 1089456.3.2489_22.peg or 1089456.3.3724_22.peg or 1089456.3.4022_22.peg or 1089456.3.953_21.peg

14. lysine decarboxylase, EC 4.1.1.18
   proton + L-lysine → 1,5-Diaminopentane + Carbon dioxide  (cytoplasm)
   Genes: 1089456.5.peg.2708

15. Cadaverine aminotranferase
   1,5-Diaminopentane + 2-Oxoglutarate → L-glutamate + Water + proton + Piperideine  (cytoplasm)

16. Piperideine dehydrogenase, EC 1.5.1
   2 Water + Nicotinamide adenine dinucleotide + Piperideine → 5-Aminopentanoate + proton + Nicotinamide adenine dinucleotide - reduced  (cytoplasm)

17. dihydrodipicolinate synthase, EC 4.3.3.7
   L-Aspartate 4-semialdehyde + Pyruvate → 2,3-Dihydrodipicolinate + 2 Water + proton  (cytoplasm)
   Genes: 1089456.5.peg.1845 or 1089456.5.peg.232 or 1089456.5.peg.3695 or 1089456.5.peg.5379

18. dihydrodipicolinate reductase (NADPH), EC 1.3.1.26
   2,3-Dihydrodipicolinate + proton + Nicotinamide adenine dinucleotide phosphate - reduced → Nicotinamide adenine dinucleotide phosphate + 2,3,4,5-Tetrahydrodipicolinate  (cytoplasm)
   Genes: 1089456.5.peg.777

19. L-pipecolate oxidase (1.5.3.7)
   L-pipecolic acid + O2 → Hydrogen peroxide + proton + 1-piperideine-6-carboxylate  (cytoplasm)
   Genes: 1089456.5.peg.1868

20. succinyl-diaminopimelate desuccinylase, EC 3.5.1.18
   Water + N-Succinyl-LL-2,6-diaminoheptanedioate → LL-2,6-Diaminoheptanedioate + Succinate  (cytoplasm)
   Genes: 1089456.3.2014.peg

Genes: 1089456.5.peg.2115, 1089456.3.774.peg, 1089456.3.1842.peg, 1089456.3.231.peg, 1089456.3.3691.peg, 1089456.3.5372.peg, 1089456.5.peg.3029, 1089456.5.peg.351, 1089456.3.6017_17.peg, 1089456.3.1082_22.peg, 1089456.3.2489_22.peg, 1089456.3.3724_22.peg, 1089456.3.4022_22.peg, 1089456.3.953_21.peg, 1089456.5.peg.6025, 1089456.5.peg.777, 1089456.5.peg.1845, 1089456.5.peg.232, 1089456.5.peg.3695, 1089456.5.peg.5379, 1089456.5.peg.1868, 1089456.5.peg.2708, 1089456.5.peg.353, 1089456.3.2014.peg, 1089456.3.4763_10.peg, 1089456.3.4770.peg